model_Cauris2020 (icakin/Candidas): Pyruvate metabolism
Organism: an organism or community that the file does not name
31 reactions and 35 genes.

1. Acetyl-CoA + H2O <=> CoA + Acetate (R00227__mito), EC 3.1.2.1
   C00001 + C00024_Acetyl-CoA <-> C00033_Acetate + C00010_CoA  (mitochondria)
   Genes: CJI97_003146 or CJI97_002599 or CJI97_004749
   KEGG R00227

2. Acetaldehyde + NADP+ + H2O <=> Acetate + NADPH + H+ (R00711__mito), EC 1.2.1.5
   C00001 + C00084_Acetaldehyde + C00006_NADP+ <-> C00005_NADPH + C00033_Acetate + C00080_H+  (mitochondria)
   Genes: CJI97_003276 or CJI97_001327
   KEGG R00711

3. ATP + Pyruvate + H+ + HCO3- <=> Orthophosphate + ADP + Oxaloacetate (R00344__mito), EC 6.4.1.1
   C00002_ATP + C00080_H+ + C00288_HCO3- + C00022_Pyruvate <-> C00008_ADP + C00009_Orthophosphate + C00036_Oxaloacetate  (mitochondria)
   KEGG R00344

4. NAD+ + (S)-Malate <=> NADH + Oxaloacetate + H+ (R00342__mito), EC 1.1.1.37
   C00149_(S)-Malate + C00003_NAD+ <-> C00080_H+ + C00036_Oxaloacetate + C00004_NADH  (mitochondria)
   Genes: CJI97_003540 or CJI97_000765 or CJI97_000695
   KEGG R00342

5. Oxaloacetate => Pyruvate + CO2 (R00217__mito), EC 1.1.1.38
   C00036_Oxaloacetate -> C00011 + C00022_Pyruvate  (mitochondria)
   Genes: CJI97_005579
   KEGG R00217

6. 2-(alpha-Hydroxyethyl)thiamine diphosphate + CO2 <=> Pyruvate + Thiamin diphosphate (R00014__mito), EC 1.2.4.1
   C00022_Pyruvate + C00068_Thiamin diphosphate <-> C00011 + C05125_2-(alpha-Hydroxyethyl)thiamine diphosphate  (mitochondria)
   Genes: CJI97_003857 or CJI97_005290
   KEGG R00014

7. ATP + Acetyl-CoA + H+ + HCO3- => Orthophosphate + ADP + Malonyl-CoA (R00742__mito), EC 6.4.1.2
   C00002_ATP + C00080_H+ + C00288_HCO3- + C00024_Acetyl-CoA -> C00008_ADP + C00083_Malonyl-CoA + C00009_Orthophosphate  (mitochondria)
   Genes: CJI97_005284 or CJI97_002001 or CJI97_001038
   KEGG R00742

8. NAD+ + (S)-Malate <=> NADH + Oxaloacetate + H+ (R00342__cyto), EC 1.1.1.37, 1.1.1.299
   C00003_NAD+ + C00149_(S)-Malate <-> C00036_Oxaloacetate + C00004_NADH + C00080_H+  (cytoplasmic)
   Genes: CJI97_003540 or CJI97_000695 or CJI97_000765
   KEGG R00342

9. (R)-Lactaldehyde + NAD+ <=> Methylglyoxal + NADH + H+ (R02527__cyto), EC 1.1.1.78
   C00937_(R)-Lactaldehyde + C00003_NAD+ <-> C00004_NADH + C00080_H+ + C00546_Methylglyoxal  (cytoplasmic)
   KEGG R02527

10. Acetaldehyde + NADP+ + H2O <=> Acetate + NADPH + H+ (R00711__cyto), EC 1.2.1.4
   C00084_Acetaldehyde + C00006_NADP+ + C00001 <-> C00005_NADPH + C00080_H+ + C00033_Acetate  (cytoplasmic)
   KEGG R00711

11. Acetyl-CoA + H2O <=> CoA + Acetate (R00227__cyto), EC 3.1.2.1
   C00024_Acetyl-CoA + C00001 <-> C00010_CoA + C00033_Acetate  (cytoplasmic)
   Genes: CJI97_004749 or CJI97_002599 or CJI97_003146
   KEGG R00227

12. Acetyl adenylate + CoA <=> AMP + Acetyl-CoA (R00236__cyto), EC 6.2.1.1
   C05993_Acetyl adenylate + C00010_CoA <-> C00024_Acetyl-CoA + C00020_AMP  (cytoplasmic)
   Genes: CJI97_003440 or CJI97_004025
   KEGG R00236

13. (R)-2-Hydroxybutane-1,2,4-tricarboxylate + CoA => Acetyl-CoA + H2O + 2-Oxoglutarate (R00271__cyto)
   C00024_Acetyl-CoA + C00026_2-Oxoglutarate + C00001 -> C00010_CoA + C01251_(R)-2-Hydroxybutane-1,2,4-tricarboxylate  (cytoplasmic)
   KEGG R00271

14. ATP + Acetyl-CoA + H+ + HCO3- => Orthophosphate + ADP + Malonyl-CoA (R00742__cyto), EC 6.4.1.2
   C00024_Acetyl-CoA + C00002_ATP + C00080_H+ + C00288_HCO3- -> C00008_ADP + C00009_Orthophosphate + C00083_Malonyl-CoA  (cytoplasmic)
   Genes: CJI97_001038
   KEGG R00742

15. ADP + Phosphoenolpyruvate => ATP + Pyruvate (R00200__cyto), EC 2.7.1.40
   C00008_ADP + C00074_Phosphoenolpyruvate -> C00002_ATP + C00022_Pyruvate  (cytoplasmic)
   Genes: CJI97_003705
   KEGG R00200

16. ATP + Acetate => Diphosphate + Acetyl adenylate (R00316__cyto), EC 6.2.1.1
   C00002_ATP + C00033_Acetate -> C05993_Acetyl adenylate + C00013_Diphosphate  (cytoplasmic)
   Genes: CJI97_003440 or CJI97_004025
   KEGG R00316

17. ATP + Oxaloacetate => ADP + Phosphoenolpyruvate + CO2 (R00341__cyto), EC 5.1.1.24
   C00036_Oxaloacetate + C00002_ATP -> C00008_ADP + C00074_Phosphoenolpyruvate + C00011  (cytoplasmic)
   KEGG R00341

18. 2-(alpha-Hydroxyethyl)thiamine diphosphate + CO2 <=> Pyruvate + Thiamin diphosphate (R00014__cyto), EC 4.1.1.1
   C00068_Thiamin diphosphate + C00022_Pyruvate <-> C05125_2-(alpha-Hydroxyethyl)thiamine diphosphate + C00011  (cytoplasmic)
   Genes: CJI97_000919 or CJI97_001552 or CJI97_005014
   KEGG R00014

19. (R)-Lactate + 2 Ferricytochrome c <=> Pyruvate + 2 Ferrocytochrome c + 2 H+ (R00197__cyto), EC 1.1.2.3
   2 C00125_Ferricytochrome c + C00256_(R)-Lactate <-> 2 C00126_Ferrocytochrome c + C00022_Pyruvate + 2 C00080_H+  (cytoplasmic)
   KEGG R00197

20. 2 Acetyl-CoA => CoA + Acetoacetyl-CoA (R00238__cyto), EC 2.3.1.9, 2.3.1.16
   2 C00024_Acetyl-CoA -> C00010_CoA + C00332_Acetoacetyl-CoA  (cytoplasmic)
   Genes: CJI97_005638 or CJI97_003804 or CJI97_005634 or CJI97_001120
   KEGG R00238

21. (R)-S-Lactoylglutathione <=> Glutathione + Methylglyoxal (R02530__cyto), EC 3.5.1.33
   C03451_(R)-S-Lactoylglutathione <-> C00051_Glutathione + C00546_Methylglyoxal  (cytoplasmic)
   KEGG R02530

22. Oxaloacetate => Pyruvate + CO2 (R00217__cyto), EC 1.1.1.40
   C00036_Oxaloacetate -> C00022_Pyruvate + C00011  (cytoplasmic)
   KEGG R00217

23. Acetaldehyde + NAD+ + H2O => Acetate + NADH + H+ (R00710__mito), EC 1.2.1.5, 1.2.1.3
   C00001 + C00003_NAD+ + C00084_Acetaldehyde -> C00033_Acetate + C00080_H+ + C00004_NADH  (mitochondria)
   Genes: CJI97_004793 or CJI97_002153 or CJI97_003161 or CJI97_003239 or CJI97_001455 or CJI97_003276 or CJI97_001776 or CJI97_002791 or CJI97_001327
   KEGG R00710

24. (S)-Malate <=> Fumarate + H2O (R01082__cyto), EC 4.2.1.2
   C00149_(S)-Malate <-> C00122_Fumarate + C00001  (cytoplasmic)
   Genes: CJI97_001399
   KEGG R01082

25. (R)-S-Lactoylglutathione + H2O => Glutathione + (R)-Lactate (R01736__cyto), EC 3.1.2.6
   C03451_(R)-S-Lactoylglutathione + C00001 -> C00051_Glutathione + C00256_(R)-Lactate  (cytoplasmic)
   Genes: CJI97_000683
   KEGG R01736

26. Acetaldehyde + NAD+ + H2O => Acetate + NADH + H+ (R00710__cyto), EC 1.2.1.3
   C00084_Acetaldehyde + C00003_NAD+ + C00001 -> C00004_NADH + C00080_H+ + C00033_Acetate  (cytoplasmic)
   Genes: CJI97_001776 or CJI97_002791 or CJI97_001455 or CJI97_003239 or CJI97_003161 or CJI97_004793 or CJI97_002153
   KEGG R00710

27. H2O + Acetyl-CoA + Glyoxylate => CoA + (S)-Malate (R00472__pero), EC 2.3.3.9
   C00048_Glyoxylate + C00001 + C00024_Acetyl-CoA -> C00149_(S)-Malate + C00010_CoA  (peroxisome)
   Genes: CJI97_002993
   KEGG R00472

28. NAD+ + (S)-Malate <=> NADH + Oxaloacetate + H+ (R00342__pero), EC 1.1.1.37
   C00003_NAD+ + C00149_(S)-Malate <-> C00036_Oxaloacetate + C00004_NADH + C00080_H+  (peroxisome)
   Genes: CJI97_003540 or CJI97_000765 or CJI97_000695
   KEGG R00342

29. (S)-Malate + NAD+ => Pyruvate + CO2 + NADH + H+ (R00214__cyto), EC 1.1.1.39
   C00003_NAD+ + C00149_(S)-Malate -> C00004_NADH + C00022_Pyruvate + C00080_H+ + C00011  (cytoplasmic)
   KEGG R00214

30. (S)-Malate + NAD+ => Pyruvate + CO2 + NADH + H+ (R00214__mito), EC 1.1.1.38
   C00149_(S)-Malate + C00003_NAD+ -> C00011 + C00080_H+ + C00022_Pyruvate + C00004_NADH  (mitochondria)
   Genes: CJI97_005579
   KEGG R00214

31. Acetyl-CoA + 3-Methyl-2-oxobutanoic acid + H2O => alpha-Isopropylmalate + CoA (R01213__mito), EC 2.3.3.13
   C00001 + C00141_3-Methyl-2-oxobutanoic acid + C00024_Acetyl-CoA -> C02504_alpha-Isopropylmalate + C00010_CoA  (mitochondria)
   Genes: CJI97_001329
   KEGG R01213